Thiamine metabolism in Enterococcus faecalis B16457
Subsystem of AGORA2 Enterococcus faecalis B16457, a genome-scale metabolic model of Enterococcus faecalis B16457, version 2.01. It holds 9 reactions and 10 genes.

- Adenylyl-[ThiS protein] + S-sulfanylcysteine-[IscS protein] + NADPH <=> AMP + HS-[IscS protein] + NADP+ + Thiocarboxy-[ThiS protein] in the cytosol. tRNA uracil 4-sulfurtransferase, encoded by 1151187.3.352_15.peg.
- ATP + L-cysteine + 1-deoxy-D-xylulose 5-phosphate + L-tyrosine => 4-Hydroxy-benzyl alcohol + 4-Methyl-5-(2-phosphoethyl)-thiazole + L-alanine + AMP + CO2 + H2O + H+ + Diphosphate in the cytosol. thiazole phosphate synthesis, encoded by unknown genes and (Q95_RS08740 or Q95_RS07155) and unknown genes.
- 2-Methyl-4-amino-5-hydroxymethylpyrimidine diphosphate + 4-Methyl-5-(2-phosphoethyl)-thiazole + H+ => Diphosphate + Thiamin monophosphate in the cytosol. thiamine-phosphate diphosphorylase (EC 2.5.1.3), encoded by Q95_RS06170.
- 2-Methyl-4-amino-5-hydroxymethylpyrimidine diphosphate + 4-Methyl-5-[2-(phosphonooxy)ethyl]-1,3-thiazole-2-carboxylate + 2 H+ <=> CO2 + Diphosphate + Thiamin monophosphate in the cytosol. Thiamine-phosphate diphosphorylase, encoded by 1151187.3.505_5.peg.
- ATP + Thiamin => AMP + H+ + Thiamine diphosphate in the cytosol. Thiamin Pyrophosphokinase (Ec 2.7.6.2), encoded by Q95_RS04300.
- H2O + Thiamin => 4-Amino-5-hydroxymethyl-2-methylpyrimidine + 4-Methyl-5-(2-hydroxyethyl)-thiazole + H+ in the cytosol. thiaminase (EC 3.5.99.2), encoded by Q95_RS06215.
- 4-Amino-5-hydroxymethyl-2-methylpyrimidine + ATP => 4-Amino-2-methyl-5-phosphomethylpyrimidine + ADP + H+ in the cytosol. hydroxymethylpyrimidine kinase (ATP) (EC 2.7.1.49), encoded by Q95_RS06175.
- 4-Amino-2-methyl-5-phosphomethylpyrimidine + ATP => 2-Methyl-4-amino-5-hydroxymethylpyrimidine diphosphate + ADP in the cytosol. phosphomethylpyrimidine kinase (EC 2.7.4.7), encoded by 1151187.3.506_18.peg.
- 4-Methyl-5-(2-hydroxyethyl)-thiazole + ATP => 4-Methyl-5-(2-phosphoethyl)-thiazole + ADP + H+ in the cytosol. hydroxyethylthiazole kinase (EC 2.7.1.50), encoded by Q95_RS06165.

Genes: Q95_RS06165, Q95_RS06175, 1151187.3.506_18.peg, 1151187.3.352_15.peg, Q95_RS08740, Q95_RS07155, Q95_RS04300, Q95_RS06215, Q95_RS06170, 1151187.3.505_5.peg